Phenylalanine, tyrosine and tryptophan biosynthesis in Pseudomonas fragi
Subsystem of KBase model GCF_001543265.1, a genome-scale metabolic model of Pseudomonas fragi. It holds 20 reactions and 24 genes.
The model file names no subsystems; reactions are grouped by the subsystem or pathway that their identifiers have in BiGG, VMH, KEGG or MetaCyc, so a group may be only a fragment of its pathway.

reaction | equation | compartment | EC | gene rule | PMID
ATP:shikimate 3-phosphotransferase | ATP + Shikimate ⇌ ADP + H+ + 3-phosphoshikimate | cytosol | 2.7.1.71 | AV641_RS21240 | -
Phosphoenolpyruvate:3-phosphoshikimate 5-O-(1-carboxyvinyl)-transferase | Phosphoenolpyruvate + 3-phosphoshikimate ⇌ Phosphate + 5-O--1-Carboxyvinyl-3-phosphoshikimate | cytosol | 2.5.1.19 | AV641_RS08160 | -
5-O-(1-Carboxyvinyl)-3-phosphoshikimate phosphate-lyase (chorismate-forming) | 5-O--1-Carboxyvinyl-3-phosphoshikimate → Phosphate + Chorismate | cytosol | 4.2.3.5 | AV641_RS14980 | -
Chorismate pyruvate-lyase (amino-accepting) | L-Glutamine + Chorismate → Pyruvate + L-Glutamate + H+ + Anthranilate | cytosol | 4.1.3.27 | AV641_RS02330 and AV641_RS02325 | -
N-(5-Phospho-D-ribosyl)anthranilate:pyrophosphate phosphoribosyl-transferase | Anthranilate + PRPP → PPi + H+ + N-5-phosphoribosyl-anthranilate | cytosol | 2.4.2.18 | AV641_RS02335 | -
N-(5-Phospho-beta-D-ribosyl)anthranilate ketol-isomerase | N-5-phosphoribosyl-anthranilate ⇌ 1-(2-carboxyphenylamino)-1-deoxyribulose 5-phosphate | cytosol | 5.3.1.24 | AV641_RS13505 | -
1-(2-Carboxyphenylamino)-1-deoxy-D-ribulose-5-phosphate carboxy-lyase(cyclizing) | H+ + 1-(2-carboxyphenylamino)-1-deoxyribulose 5-phosphate → H2O + CO2 + Indoleglycerol phosphate | cytosol | 4.1.1.48 | AV641_RS02340 | -
(1S,2R)-1-C-(indol-3-yl)glycerol 3-phosphate D-glyceraldehyde-3-phosphate-lyase | Indoleglycerol phosphate ⇌ Glyceraldehyde3-phosphate + indol | cytosol | 4.1.2.8, 4.2.1.20 | AV641_RS00945 | -
L-serine hydro-lyase (adding indole; L-tryptophan-forming) | L-Serine + indol → H2O + L-Tryptophan | cytosol | 4.2.1.122, 4.2.1.20 | AV641_RS00945 | -
Chorismate pyruvatemutase | Chorismate → Prephenate | cytosol | 5.4.99.5 | AV641_RS14325 | -
Prephenate:NAD+ oxidoreductase(decarboxylating) | NAD + Prephenate → NADH + CO2 + p-hydroxyphenylpyruvate | cytosol | 1.3.1.12 | AV641_RS08160 | -
Prephenate:NADP+ oxidoreductase(decarboxylating) | NADP + Prephenate → NADPH + CO2 + p-hydroxyphenylpyruvate | cytosol | 1.3.1.13 | AV641_RS08160 | -
prephenate hydro-lyase (decarboxylating; phenylpyruvate-forming) | H+ + Prephenate → H2O + CO2 + Phenylpyruvate | cytosol | 4.2.1.51, 4.2.1.91 | AV641_RS08150 or AV641_RS12280 | -
L-arogenate:2-oxoglutarate aminotransferase | Oxaloacetate + Pretyrosine ⇌ L-Aspartate + Prephenate | cytosol | 2.6.1.57, 2.6.1.78 | AV641_RS13820 or AV641_RS08155 | -
chorismate pyruvate-lyase (amino-accepting; anthranilate-forming) | NH3 + Chorismate → H2O + Pyruvate + H+ + Anthranilate | cytosol | 4.1.3.27 | AV641_RS02330 and AV641_RS02325 | -
Shikimate:NADP+ 3-oxidoreductase | NADP + Shikimate ⇌ NADPH + H+ + 3-Dehydroshikimate | cytosol | 1.1.1.25, 1.1.1.282 | (AV641_RS00110 and AV641_RS12305) or AV641_RS08695 | -
Phosphoenolpyruvate:D-erythrose-4-phosphate C-(1-carboxyvinyl)transferase (phosphate hydrolysing, 2-carboxy-2-oxoethyl-forming) | H2O + Phosphoenolpyruvate + D-Erythrose4-phosphate → Phosphate + DAHP | cytosol | 2.5.1.54, 4.1.2.15 | AV641_RS09725 and AV641_RS07550 and AV641_RS06865 | -
2-Dehydro-3-deoxy-D-arabino-heptonate 7-phosphate phosphate-lyase (cyclyzing) | DAHP → Phosphate + 5-Dehydroquinate | cytosol | 4.2.3.4 | AV641_RS21235 | -
3-Dehydroquinate hydro-lyase | 5-Dehydroquinate → H2O + 3-Dehydroshikimate | cytosol | 4.2.1.10 | AV641_RS20320 | -
Quinate:pyrroloquinoline-quinone 3-oxidoreductase | Pyrroloquinoline-quinone + Quinate → 5-Dehydroquinate + PQQH2 | cytosol | 1.1.5.8, 1.1.99.25 | AV641_RS12005 and AV641_RS14405 | -

Genes: AV641_RS00945, AV641_RS21240, AV641_RS08160, AV641_RS21235, AV641_RS02330, AV641_RS02325, AV641_RS14325, AV641_RS00110, AV641_RS12305, AV641_RS08695, AV641_RS08150, AV641_RS12280, AV641_RS14980, AV641_RS13820, AV641_RS08155, AV641_RS13505, AV641_RS02335, AV641_RS20320, AV641_RS09725, AV641_RS07550, AV641_RS06865, AV641_RS12005, AV641_RS14405, AV641_RS02340